Lipids in an organism or community that the file does not name
Subsystem of A1R12 (sirno/misosoup), a genome-scale metabolic model of an organism or community that the file does not name. It holds 3 reactions and 3 genes.
The model file names no subsystems; reactions are grouped by the subsystem or pathway that their identifiers have in BiGG, VMH, KEGG or MetaCyc, so a group may be only a fragment of its pathway.

1. Acetyl CoA C acyltransferase  decanoyl CoA, EC 2.3.1.16
   Acetyl-CoA + Decanoyl CoA <-> 3-Oxododecanoyl-CoA + CoA  (cytosol)

2. Acyl CoA dehydrogenase  decanoyl CoA, EC 1.1.1, 1.3.99.3
   NAD+ + Decanoyl CoA <-> Trans-Dec-2-enoyl-CoA + H+ + NADH  (cytosol)

3. B-ketoacyl synthetase (n-C14:0), EC 2.3.1.41
   Acetyl-CoA + 17 H+ + 6 Malonyl-CoA + 12 NADPH -> 6 CO2 + 7 CoA + 5 H2O + 12 NADP+ + Tetradecanoate (n-C14:0)  (cytosol)
   Genes: (SEED_fig_6666666_304712_peg_2223 and SEED_fig_6666666_304712_peg_2229) or (SEED_fig_6666666_304712_peg_2223 and SEED_fig_6666666_304712_peg_2229 and SEED_fig_6666666_304712_peg_387)